# Histidine metabolism - Cellulomonas sp. ATA003
KEGG pathway cela00340
Organism: Cellulomonas sp. ATA003 (Prokaryotes > Bacteria > Actinomycetota > Cellulomonas)
The steps and any description are KEGG's general ones. This genome's genes are matched to them by orthology.
Only part of this genome's gene assignments is listed here.
Class: Metabolism > Amino acid metabolism

## Reactions
5-Phospho-alpha-D-ribose 1-diphosphate <=> 1-(5-Phospho-D-ribosyl)-ATP. 1-(5-Phospho-D-ribosyl)-ATP + Diphosphate <=> ATP + 5-Phospho-alpha-D-ribose 1-diphosphate (R01071, EC 2.4.2.17). Catalysed by ATP phosphoribosyltransferase: hisG (REH70_10165).
Phosphoribosyl-AMP => 5-(5-Phospho-D-ribosylaminoformimino)-1-(5-phosphoribosyl)-imidazole-4-carboxamide. Phosphoribosyl-AMP + H2O <=> 5-(5-Phospho-D-ribosylaminoformimino)-1-(5-phosphoribosyl)-imidazole-4-carboxamide (R04037, EC 3.5.4.19). Catalysed by phosphoribosyl-AMP cyclohydrolase: hisI (REH70_06655).
N-(5'-Phospho-D-1'-ribulosylformimino)-5-amino-1-(5''-phospho-D-ribosyl)-4-imidazolecarboxamide => D-erythro-1-(Imidazol-4-yl)glycerol 3-phosphate. N-(5'-Phospho-D-1'-ribulosylformimino)-5-amino-1-(5''-phospho-D-ribosyl)-4-imidazolecarboxamide + L-Glutamine <=> D-erythro-1-(Imidazol-4-yl)glycerol 3-phosphate + 1-(5'-Phosphoribosyl)-5-amino-4-imidazolecarboxamide + L-Glutamate (R04558, EC 4.3.2.10). Catalysed by imidazole glycerol-phosphate synthase subunit HisF: hisF (REH70_06635).
D-erythro-1-(Imidazol-4-yl)glycerol 3-phosphate => 3-(Imidazol-4-yl)-2-oxopropyl phosphate. D-erythro-1-(Imidazol-4-yl)glycerol 3-phosphate <=> 3-(Imidazol-4-yl)-2-oxopropyl phosphate + H2O (R03457, EC 4.2.1.19). Catalysed by imidazoleglycerol-phosphate dehydratase: hisB (REH70_13910).
3-(Imidazol-4-yl)-2-oxopropyl phosphate <=> L-Histidinol phosphate. L-Histidinol phosphate + 2-Oxoglutarate <=> 3-(Imidazol-4-yl)-2-oxopropyl phosphate + L-Glutamate (R03243, EC 2.6.1.9). Catalysed by histidinol-phosphate aminotransferase: hisC (REH70_19655).
L-Histidinol phosphate => L-Histidinol. L-Histidinol phosphate + H2O <=> L-Histidinol + Orthophosphate (R03013, EC 3.1.3.15). Catalysed by histidinol-phosphatase: hisN (REH70_03835).
